One subsystem of Mada106 (Talon-Jost/SynCom), a genome-scale metabolic model of an organism or community that the file does not name: 8 reactions and 1 gene.

- O2 + 2-Oxoglutarate + Naringenin → CO2 + Succinate + Aromadendrin in the cytosol. flavanone,2-oxoglutarate:oxygen oxidoreductase (3-hydroxylating) (EC 1.14.11.9), encoded by gnl_DSMZ_unitig_0_quiver_consensus_1913865_1912912.
- O2 + 2-Oxoglutarate + Eriodictyol → CO2 + Succinate + Taxifolin in the cytosol. flavanone,2-oxoglutarate:oxygen oxidoreductase (3-hydroxylating) (EC 1.14.11.9), encoded by gnl_DSMZ_unitig_0_quiver_consensus_1913865_1912912.
- O2 + 2-Oxoglutarate + Dihydrotricetin → CO2 + Succinate + Ampelopsin in the cytosol. flavanone,2-oxoglutarate:oxygen oxidoreductase (3-hydroxylating) (EC 1.14.11.9), encoded by gnl_DSMZ_unitig_0_quiver_consensus_1913865_1912912.
- O2 + 2-Oxoglutarate + Flavanone → CO2 + Succinate + Dihydroflavonol in the cytosol. flavanone,2-oxoglutarate:oxygen oxidoreductase (3-hydroxylating) (EC 1.14.11.9), encoded by gnl_DSMZ_unitig_0_quiver_consensus_1913865_1912912.
- O2 + 2-Oxoglutarate + Pinocembrin → CO2 + Succinate + Pinobanksin in the cytosol. flavanone,2-oxoglutarate:oxygen oxidoreductase (3-hydroxylating) (EC 1.14.11.9), encoded by gnl_DSMZ_unitig_0_quiver_consensus_1913865_1912912.
- O2 + 2-Oxoglutarate + Liquiritigenin → CO2 + Succinate + Garbanzol in the cytosol. flavanone,2-oxoglutarate:oxygen oxidoreductase (3-hydroxylating) (EC 1.14.11.9), encoded by gnl_DSMZ_unitig_0_quiver_consensus_1913865_1912912.
- O2 + 2-Oxoglutarate + Butin → CO2 + Succinate + Fustin in the cytosol. flavanone,2-oxoglutarate:oxygen oxidoreductase (3-hydroxylating) (EC 1.14.11.9), encoded by gnl_DSMZ_unitig_0_quiver_consensus_1913865_1912912.
- O2 + 2-Oxoglutarate + (2S)-Flavanone → CO2 + Succinate + Dihydroflavonol in the cytosol. flavanone,2-oxoglutarate:oxygen oxidoreductase (3-hydroxylating) (EC 1.14.11.9), encoded by gnl_DSMZ_unitig_0_quiver_consensus_1913865_1912912.

Subsystem: leucopelargonidin and leucocyanidin biosynthesis